Phenylalanine, tyrosine and tryptophan biosynthesis in an organism or community that the file does not name
Subsystem of Bordetella_SEED_model (SystemsBioinformatics/pub-data), a genome-scale metabolic model of an organism or community that the file does not name. It holds 17 reactions and 20 genes.
The model file names no subsystems; reactions are grouped by the subsystem or pathway that their identifiers have in BiGG, VMH, KEGG or MetaCyc, so a group may be only a fragment of its pathway.

- ATP + Shikimate <=> H+ + ADP + 3-phosphoshikimate in the cytosol_0. ATP shikimate 3 phosphotransferase (EC 2.7.1.71), encoded by BP3656. PROTEIN_ASSOCIATION:BP3656
- NADP + Shikimate <=> H+ + NADPH + 3-Dehydroshikimate in the cytosol_0. Shikimate NADP plus 3 oxidoreductase (EC 1.1.1.25, 1.1.1.282), encoded by BP3004. PROTEIN_ASSOCIATION:BP3004
- 5-O--1-Carboxyvinyl-3-phosphoshikimate => Phosphate + Chorismate in the cytosol_0. 5 O 1 Carboxyvinyl 3 phosphoshikimate phosphate lyase chorismate forming (EC 4.2.3.5), encoded by BP1462. PROTEIN_ASSOCIATION:BP1462
- L-Glutamine + Chorismate => H+ + L-Glutamate + Pyruvate + Anthranilate in the cytosol_0. Chorismate pyruvate lyase amino accepting (EC 4.1.3.27), encoded by BP3263 and BP3264. PROTEIN_ASSOCIATION:(BP3263 and BP3264)
- Anthranilate + PRPP => PPi + H+ + N-5-phosphoribosyl-anthranilate in the cytosol_0. N 5 Phospho D ribosylanthranilate pyrophosphate phosphoribosyl transferase (EC 2.4.2.18), encoded by BP3262. PROTEIN_ASSOCIATION:BP3262
- N-5-phosphoribosyl-anthranilate <=> 1-(2-carboxyphenylamino)-1-deoxyribulose 5-phosphate in the cytosol_0. N 5 Phospho beta D ribosylanthranilate ketol isomerase (EC 5.3.1.24), encoded by BP1490. PROTEIN_ASSOCIATION:BP1490
- H+ + 1-(2-carboxyphenylamino)-1-deoxyribulose 5-phosphate => H2O + CO2 + Indoleglycerol phosphate in the cytosol_0. 1 2 Carboxyphenylamino 1 deoxy D ribulose 5 phosphate carboxy lyasecyclizing (EC 4.1.1.48), encoded by BP3261. PROTEIN_ASSOCIATION:BP3261
- Indoleglycerol phosphate <=> Glyceraldehyde3-phosphate + indol in the cytosol_0. 1S 2R 1 C indol 3 ylglycerol 3 phosphate D glyceraldehyde 3 phosphate lyase (EC 4.1.2.8, 4.2.1.20), encoded by (BP3590 and BP3589) or BP3648. PROTEIN_ASSOCIATION:((BP3590 and BP3589) or BP3648)
- L-Serine + indol => H2O + L-Tryptophan in the cytosol_0. L serine hydro lyase adding indole L tryptophan forming (EC 4.2.1.122, 4.2.1.20), encoded by (BP3589 and BP3590) or BP3648. PROTEIN_ASSOCIATION:((BP3589 and BP3590) or BP3648)
- NH3 + Chorismate => H+ + H2O + Pyruvate + Anthranilate in the cytosol_0. chorismate pyruvate lyase amino accepting anthranilate forming (EC 4.1.3.27), encoded by BP3263 and BP3264. PROTEIN_ASSOCIATION:(BP3263 and BP3264)
- Oxaloacetate + Pretyrosine <=> L-Aspartate + Prephenate in the cytosol_0. L arogenate 2 oxoglutarate aminotransferase (EC 2.6.1.57, 2.6.1.78), encoded by BP1795 or BP2194 or BP0539. PROTEIN_ASSOCIATION:(BP1795 or BP2194 or BP0539)
- NAD + Prephenate => NADH + CO2 + p-hydroxyphenylpyruvate in the cytosol_0. Prephenate NAD plus oxidoreductasedecarboxylating (EC 1.3.1.12), encoded by BP0947. PROTEIN_ASSOCIATION:BP0947
- NADP + Prephenate => NADPH + CO2 + p-hydroxyphenylpyruvate in the cytosol_0. Prephenate NADP plus oxidoreductasedecarboxylating (EC 1.3.1.13), encoded by BP0947. PROTEIN_ASSOCIATION:BP0947
- H+ + Prephenate => H2O + CO2 + Phenylpyruvate in the cytosol_0. prephenate hydro lyase decarboxylating phenylpyruvate forming (EC 4.2.1.51, 4.2.1.91), encoded by BP0946 or BP2318. PROTEIN_ASSOCIATION:(BP0946 or BP2318)
- H2O + Phosphoenolpyruvate + D-Erythrose4-phosphate => Phosphate + DAHP in the cytosol_0. Phosphoenolpyruvate D erythrose 4 phosphate C 1 carboxyvinyltransferase phosphate hydrolysing 2 carboxy 2 oxoethyl forming (EC 2.5.1.54, 4.1.2.15), encoded by unknown gene and BP2908 and unknown gene. PROTEIN_ASSOCIATION:(Unknown and BP2908 and Unknown)
- DAHP => Phosphate + 5-Dehydroquinate in the cytosol_0. 2 Dehydro 3 deoxy D arabino heptonate 7 phosphate phosphate lyase cyclyzing (EC 4.2.3.4), encoded by BP3657. PROTEIN_ASSOCIATION:BP3657
- 5-Dehydroquinate => H2O + 3-Dehydroshikimate in the cytosol_0. 3 Dehydroquinate hydro lyase (EC 4.2.1.10), encoded by BP2998. PROTEIN_ASSOCIATION:BP2998